Purine synthesis in Gordonibacter pamelaeae
Subsystem of Gordonibacter_pamelaeae_7_10_1_bT_DSM_19378 (TobyL98/RP2_gutFBA), a genome-scale metabolic model of Gordonibacter pamelaeae. It holds 11 reactions and 12 genes.

- N6-(1,2-Dicarboxyethyl)-AMP ⇌ AMP + Fumarate in the cytosol. adenylsuccinate lyase (EC 4.3.2.2), encoded by 657308.3.peg.721.
- (S)-2-[5-Amino-1-(5-phospho-D-ribosyl)imidazole-4-carboxamido]succinate ⇌ Fumarate + 5-Amino-1-(5-Phospho-D-ribosyl)imidazole-4-carboxamide in the cytosol. adenylosuccinate lyase (EC 4.3.2.2), encoded by 657308.3.peg.721.
- 5-Amino-1-(5-Phospho-D-ribosyl)imidazole-4-carboxamide + 10-Formyltetrahydrofolate ⇌ 5-Formamido-1-(5-phospho-D-ribosyl)imidazole-4-carboxamide + 5,6,7,8-Tetrahydrofolate in the cytosol. phosphoribosylaminoimidazolecarboxamide formyltransferase (EC 2.1.2.3), encoded by 657308.3.peg.3111.
- Water + IMP ⇌ 5-Formamido-1-(5-phospho-D-ribosyl)imidazole-4-carboxamide in the cytosol. IMP cyclohydrolase (EC 2.1.2.3, 3.5.4.10), encoded by 657308.3.peg.3111.
- Water + L-glutamine + 5-Phospho-alpha-D-ribose 1-diphosphate → L-glutamate(1-) + Diphosphate + 5-Phospho-beta-D-ribosylamine in the cytosol. glutamine phosphoribosyldiphosphate amidotransferase (EC 2.4.2.14), encoded by 657308.3.peg.1573 or 657308.3.peg.260.
- Glycine + ATP + 5-Phospho-beta-D-ribosylamine → proton + hydrogenphosphate + ADP + N1-(5-Phospho-D-ribosyl)glycinamide in the cytosol. phosphoribosylglycinamide synthetase, encoded by 657308.3.peg.823.
- 10-Formyltetrahydrofolate + N1-(5-Phospho-D-ribosyl)glycinamide → proton + 5,6,7,8-Tetrahydrofolate + N2-Formyl-N1-(5-phospho-D-ribosyl)glycinamide in the cytosol. phosphoribosylglycinamide formyltransferase, irreversible, encoded by 657308.3.peg.1570.
- Water + ATP + L-glutamine + N2-Formyl-N1-(5-phospho-D-ribosyl)glycinamide → proton + L-glutamate(1-) + hydrogenphosphate + ADP + 2-(Formamido)-N1-(5-phospho-D-ribosyl)acetamidine in the cytosol. phosphoribosylformylglycinamidine synthase (EC 6.3.5.3), encoded by 657308.3.peg.713 and 657308.3.peg.714.
- ATP + 2-(Formamido)-N1-(5-phospho-D-ribosyl)acetamidine → 2 proton + hydrogenphosphate + 5-amino-1-(5-phospho-D-ribosyl)imidazole + ADP in the cytosol. phosphoribosylaminoimidazole synthase (EC 6.3.3.1), encoded by 657308.3.peg.1571 and 657308.3.peg.1572.
- 5-amino-1-(5-phospho-D-ribosyl)imidazole + ATP + Bicarbonate → proton + hydrogenphosphate + 5-amino-1-(5-phospho-D-ribosyl)imidazole-4-carboxylate + ADP in the cytosol. Phosphoribosylaminoimidazole carboxylase, encoded by 657308.3.peg.805.
- 5-amino-1-(5-phospho-D-ribosyl)imidazole-4-carboxylate + ATP + L-aspartate(1-) → proton + hydrogenphosphate + ADP + (S)-2-[5-Amino-1-(5-phospho-D-ribosyl)imidazole-4-carboxamido]succinate in the cytosol. phosphoribosylaminoimidazolesuccinocarboxamide synthase (EC 6.3.2.6), encoded by 657308.3.peg.716.

Genes: 657308.3.peg.721, 657308.3.peg.3111, 657308.3.peg.805, 657308.3.peg.1570, 657308.3.peg.1573, 657308.3.peg.260, 657308.3.peg.823, 657308.3.peg.1571, 657308.3.peg.1572, 657308.3.peg.716, 657308.3.peg.713, 657308.3.peg.714